Phosphotransferase system (PTS) - Streptococcus agalactiae ILRI005
KEGG pathway sagi02060
Organism: Streptococcus agalactiae ILRI005 (Prokaryotes > Bacteria > Bacilli > Streptococcus)
The steps and any description are KEGG's general ones. This genome's genes are matched to them by orthology.
Class: Environmental Information Processing > Membrane transport

[Interactions and regulation (reference wiring, genes placed by orthology)]
- MSA_9660 [ptsI] activates MSA_9650 [ptsH] by phosphorylation.
- MSA_9650 [ptsH] activates MSA_18150 [scrA], MSA_3480 [bglF]/MSA_9350 [bglF], MSA_2610 [treB], the complex of MSA_13680 [lacE] + MSA_13690 [lacF], the complex of MSA_16900 [celB]/MSA_3980 [celB] + MSA_3970 [celA] + MSA_3960 [celC], the complex of MSA_20380 [manZ]/MSA_4310 [manZ] + MSA_4320 [manY]/MSA_20390 [manY] + MSA_20410 [manXa]/MSA_4330 [manX], the complex of MSA_19860 [agaV] + MSA_19840 [agaE] + MSA_19850 [agaW] + MSA_19880 [agaF], MSA_19880 [agaF], the complex of MSA_5210 [gatB]/MSA_5260 [gatB] + MSA_19420 [gatC]/MSA_5220 [gatC]/MSA_5250 [gatC] + MSA_5200 [gatA]/MSA_5240 [gatA], the complex of MSA_19530 [ulaA]/MSA_2650 [ulaA] + MSA_19510 [ulaC] + MSA_19520 [ulaB]/MSA_2640 [ulaB], the complex of MSA_20390 [manY] + MSA_20400 [gfrB] and the complex of MSA_20200 [gatB] + MSA_20190 [gatC] + MSA_20210 [gatA] by phosphorylation.
- The complex of MSA_20380 [manZ]/MSA_4310 [manZ] + MSA_4320 [manY]/MSA_20390 [manY] + MSA_20410 [manXa]/MSA_4330 [manX] is linked to D-Mannose 6-phosphate (relation type not given).
- The complex of MSA_20390 [manY] + MSA_20400 [gfrB] is linked to Fructoselysine 6-phosphate/Glucoselysine-6-phosphate (relation type not given).
- MSA_3480 [bglF]/MSA_9350 [bglF] is linked to Arbutin 6-phosphate/Salicin 6-phosphate (relation type not given).
- MSA_18150 [scrA] is linked to Sucrose 6-phosphate (relation type not given).
- MSA_19880 [agaF] is linked to D-Galactosamine 6-phosphate (relation type not given).
- The complex of MSA_19860 [agaV] + MSA_19840 [agaE] + MSA_19850 [agaW] + MSA_19880 [agaF] is linked to N-Acetyl-D-galactosamine 6-phosphate (relation type not given).
- MSA_2610 [treB] is linked to alpha,alpha'-Trehalose 6-phosphate (relation type not given).
- The complex of MSA_5210 [gatB]/MSA_5260 [gatB] + MSA_19420 [gatC]/MSA_5220 [gatC]/MSA_5250 [gatC] + MSA_5200 [gatA]/MSA_5240 [gatA] is linked to Galactitol 1-phosphate (relation type not given).
- The complex of MSA_13680 [lacE] + MSA_13690 [lacF] is linked to Lactose 6'-phosphate (relation type not given).
- The complex of MSA_20200 [gatB] + MSA_20190 [gatC] + MSA_20210 [gatA] is linked to D-Galactose 6-phosphate (relation type not given).
- The complex of MSA_19530 [ulaA]/MSA_2650 [ulaA] + MSA_19510 [ulaC] + MSA_19520 [ulaB]/MSA_2640 [ulaB] is linked to L-Ascorbate 6-phosphate (relation type not given).
- The complex of MSA_16900 [celB]/MSA_3980 [celB] + MSA_3970 [celA] + MSA_3960 [celC] is linked to N,N'-Diacetylchitobiose 6'-phosphate/6-Phospho-beta-D-glucosyl-(1,4)-D-glucose (relation type not given).
- MSA_9650 [ptsH] activates MSA_13780 [fruA]/MSA_14670 [fruA]/MSA_13770 [fruB] by phosphorylation.
- D-Mannose is linked to the complex of MSA_20380 [manZ]/MSA_4310 [manZ] + MSA_4320 [manY]/MSA_20390 [manY] + MSA_20410 [manXa]/MSA_4330 [manX] (relation type not given).
- MSA_14680 [fruK] is linked to beta-D-Fructose 1,6-bisphosphate (relation type not given).
- Fructoselysine/Glucoselysine is linked to the complex of MSA_20390 [manY] + MSA_20400 [gfrB] (relation type not given).
- Sucrose is linked to MSA_18150 [scrA] (relation type not given).
- Arbutin/Salicin is linked to MSA_3480 [bglF]/MSA_9350 [bglF] (relation type not given).
- N-Acetyl-D-galactosamine is linked to the complex of MSA_19860 [agaV] + MSA_19840 [agaE] + MSA_19850 [agaW] + MSA_19880 [agaF] (relation type not given).
- D-Galactosamine is linked to MSA_19880 [agaF] (relation type not given).
- alpha,alpha-Trehalose is linked to MSA_2610 [treB] (relation type not given).
- Galactitol is linked to the complex of MSA_5210 [gatB]/MSA_5260 [gatB] + MSA_19420 [gatC]/MSA_5220 [gatC]/MSA_5250 [gatC] + MSA_5200 [gatA]/MSA_5240 [gatA] (relation type not given).
- Lactose is linked to the complex of MSA_13680 [lacE] + MSA_13690 [lacF] (relation type not given).
- Ascorbate is linked to the complex of MSA_19530 [ulaA]/MSA_2650 [ulaA] + MSA_19510 [ulaC] + MSA_19520 [ulaB]/MSA_2640 [ulaB] (relation type not given).
- D-Galactose is linked to the complex of MSA_20200 [gatB] + MSA_20190 [gatC] + MSA_20210 [gatA] (relation type not given).
- Cellobiose/Chitobiose is linked to the complex of MSA_16900 [celB]/MSA_3980 [celB] + MSA_3970 [celA] + MSA_3960 [celC] (relation type not given).

[Genes]
- MSA_9660: Phosphoenolpyruvate-protein phosphotransferase of PTS system [K08483; EC 2.7.3.9]
- MSA_9650: Phosphotransferase system, phosphocarrier protein HPr [K02784]
- MSA_20560: PTS system, maltose and glucose-specific IIC component / PTS system, maltose and glucose-specific IIB component / PTS system, maltose and glucose-specific IIA component [K20108; EC 2.7.1.208]
- MSA_18150: PTS system, sucrose-specific IIB component / PTS system, sucrose-specific IIC component / PTS system, sucrose-specific IIA component [K02810; EC 2.7.1.211]
- MSA_3480: PTS system, beta-glucoside-specific IIB component / PTS system, beta-glucoside-specific IIC component [K02757; EC 2.7.1.-]
- MSA_9350: PTS system, beta-glucoside-specific IIB component / PTS system, beta-glucoside-specific IIC component / PTS system, beta-glucoside-specific IIA component [K02757; EC 2.7.1.-]
- MSA_2610: PTS system, trehalose-specific IIB component / PTS system, trehalose-specific IIC component / PTS system, trehalose-specific IIA component [K02819; EC 2.7.1.201]
- MSA_13690: PTS system, lactose-specific IIA component [K02786; EC 2.7.1.207]
- MSA_13680: PTS system, lactose-specific IIB component / PTS system, lactose-specific IIC component [K02788; EC 2.7.1.207]
- MSA_3960: PTS system, cellobiose-specific IIA component [K02759; EC 2.7.1.196, 2.7.1.205]
- MSA_3970: PTS system, cellobiose-specific IIB component [K02760; EC 2.7.1.196, 2.7.1.205]
- MSA_16900: PTS cellobiose-specific IIC component [K02761]
- MSA_3980: PTS system, cellobiose-specific IIC component [K02761]
- MSA_20410: PTS system, IIA component, putative [K02793; EC 2.7.1.191]
- MSA_4330: PTS system, mannose-specific IIB component / PTS system, mannose-specific IIA component [K02794; EC 2.7.1.191]
- MSA_4320: PTS system, mannose-specific IIC component [K02795]
- MSA_20380: PTS system, mannose-specific IID component [K02796]
- MSA_4310: PTS system, mannose-specific IID component [K02796]
- MSA_20400: PTS system, mannose/fructose family IIB component [K19507; EC 2.7.1.-]
- MSA_20390: PTS system, mannose-specific IIC component [K02795, K19508]
- MSA_19880: PTS system, N-acetylgalactosamine-and galactosamine-specific IIA component [K02744; EC 2.7.1.-]
- MSA_19860: PTS system, N-acetylgalactosamine-specific IIB component [K02745; EC 2.7.1.-]
- MSA_19850: PTS system, N-acetylgalactosamine-specific IIC component [K02746]
- MSA_19840: PTS system, N-acetylgalactosamine-specific IID component [K02747]
- MSA_5200: PTS system, galactitol-specific IIA component [K02773; EC 2.7.1.200]
- MSA_5240: PTS system, galactitol-specific IIA component [K02773; EC 2.7.1.200]
- MSA_5210: PTS system, galactitol-specific IIB component [K02774; EC 2.7.1.200]
- MSA_5260: PTS system, galactitol-specific IIB component [K02774; EC 2.7.1.200]
- MSA_19420: PTS system, galactitol-specific IIC component [K02775]
- MSA_5220: PTS system, galactitol-specific IIC component [K02775]
- MSA_5250: PTS system, galactitol-specific IIC component [K02775]
- MSA_20210: PTS system, galactose-specific IIA component [K20112; EC 2.7.1.204]
- MSA_20200: PTS system, galactose-specific IIB component [K20113; EC 2.7.1.204]
- MSA_20190: PTS system, galactose-specific IIC component [K20114]
- MSA_19510: Ascorbate-specific PTS system, EIIA component [K02821; EC 2.7.1.194]
- MSA_19520: Ascorbate-specific PTS system, EIIB component [K02822; EC 2.7.1.194]
- MSA_2640: FIG00629163: hypothetical protein [K02822; EC 2.7.1.194]
- MSA_19530: Ascorbate-specific PTS system, EIIC component [K03475]
- MSA_2650: Putative integral membrane protein [K03475]
- MSA_13780: PTS system, galactose-inducible IIB component / PTS system, galactose-inducible IIC component [K02770; EC 2.7.1.202]
- MSA_14670: PTS system, fructose-specific IIA component / PTS system, fructose-specific IIB component / PTS system, fructose-specific IIC component [K02770; EC 2.7.1.202]
- MSA_13770: putative PTS system, fructose-specific IIA component [K02768; EC 2.7.1.202]
- MSA_14680: Tagatose-6-phosphate kinase / 1-phosphofructokinase [K00882; EC 2.7.1.56]
